One subsystem of AGORA2 Bacillus mycoides BtB2 4, a genome-scale metabolic model of Bacillus mycoides BtB2 4, version 2.01: 4 reactions and 4 genes.

reaction | equation | compartment | EC | gene rule | PMID
GTP Cyclohydrolase I | GTP + H2O -> 7,8-dihydroneopterin 3-triphosphate(4-) + Formate + H+ | cytosol | 3.5.4.16 | 1053197.3.1383_1.peg | -
Tetrahydrobiopterin-4A-Carbinolamine Dehydratase | 4a-hydroxytetrahydrobiopterin -> 6,7-dihydrobiopterin + H2O | cytosol | - | Bacillus_mycoides_BtB2_4__.RAST.CDS.4304 | -
6, 7-Dihydropteridine Reductase | 6,7-dihydrobiopterin + H+ + NADH -> NAD+ + 5,6,7,8-tetrahydrobiopterin | cytosol | 1.5.1.34 | Bacillus_mycoides_BtB2_4__.RAST.CDS.3191 or Bacillus_mycoides_BtB2_4__.RAST.CDS.2872 | -
NADPH:6, 7-Dihydropteridine Oxidoreductase Ec:1.5.1.34 | 6,7-dihydrobiopterin + H+ + NADPH -> NADP+ + 5,6,7,8-tetrahydrobiopterin | cytosol | - | Bacillus_mycoides_BtB2_4__.RAST.CDS.3191 or Bacillus_mycoides_BtB2_4__.RAST.CDS.2872 | -

Subsystem: Tetrahydrobiopterin metabolism